SRR9219900.asm1 (Gibbons-Lab/2021_microbiome_course_data): Phosphate and sulfur
Organism: an organism or community that the file does not name
8 reactions and 3 genes.
The model file names no subsystems; reactions are grouped by the subsystem or pathway that their identifiers have in BiGG, VMH, KEGG or MetaCyc, so a group may be only a fragment of its pathway.

- Ethanesulfonate + Flavin mononucleotide reduced C17H21N4O9P + O2 -> Acetaldehyde + FMN C17H19N4O9P + H2O + H+ + Sulfite in the cytosol. FMN dependent monooxygenase  ethanesulfonate, encoded by k141_13_27. MetaNetX MNXR99486.
- 3 H2O + Hydrogen sulfide + 3 NADP+ <-> 5 H+ + 3 NADPH + Sulfite in the cytosol. Sulfite reductase  NADPH2 (EC 1.8.1.2), encoded by k141_180_15 or k141_180_16. Rhea 13801, 13802; KEGG R00858; MetaNetX MNXR104650.
- Butanesulfonate + Flavin mononucleotide reduced C17H21N4O9P + O2 -> Butanal + FMN C17H19N4O9P + H2O + H+ + Sulfite in the cytosol. FMN dependent monooxygenase  butanesulfonate, encoded by k141_13_27. MetaNetX MNXR99488.
- Flavin mononucleotide reduced C17H21N4O9P + Hexanesulfonate + O2 -> FMN C17H19N4O9P + H2O + H+ + Hexanal + Sulfite in the cytosol. FMN dependent monooxygenase  hexanesulfonate, encoded by k141_13_27. MetaNetX MNXR99490.
- Flavin mononucleotide reduced C17H21N4O9P + O2 + Taurine -> Aminoacetaldehyde C2H5NO + FMN C17H19N4O9P + H2O + H+ + Sulfite in the cytosol. FMN dependent monooxygenase  taurine, encoded by k141_13_27. MetaNetX MNXR99492.
- Flavin mononucleotide reduced C17H21N4O9P + O2 + Sulfoacetate -> FMN C17H19N4O9P + Glyoxylate + H2O + H+ + Sulfite in the cytosol. FMN dependent monooxygenase  sulfoacetate, encoded by k141_13_27. MetaNetX MNXR99494.
- Flavin mononucleotide reduced C17H21N4O9P + Isethionate + O2 -> FMN C17H19N4O9P + Glycolaldehyde + H2O + H+ + Sulfite in the cytosol. FMN dependent monooxygenase  isethionate, encoded by k141_13_27. MetaNetX MNXR99496.
- Flavin mononucleotide reduced C17H21N4O9P + Methanesulfonate + O2 -> Formaldehyde + FMN C17H19N4O9P + H2O + H+ + Sulfite in the cytosol. FmnRD dependent monooxygenase  methanesulfonate, encoded by k141_13_27. MetaNetX MNXR99497.

Genes: k141_13_27, k141_180_15, k141_180_16